One subsystem of NT5013 (franciscozorrilla/melanie_screen_GEMs), a genome-scale metabolic model of an organism or community that the file does not name: 52 reactions and 15 genes.
The model file names no subsystems; reactions are grouped by the subsystem or pathway that their identifiers have in BiGG, VMH, KEGG or MetaCyc, so a group may be only a fragment of its pathway.

reaction | equation | compartment | EC | gene rule | PMID
Acyl-CoA dehydrogenase (butanoyl-CoA) | Butanoyl-CoA + Flavin adenine dinucleotide oxidized ⇌ Crotonoyl-CoA + Flavin adenine dinucleotide reduced | cytosol | 1.3.99.3 | NZ_CABKNR010000016_1_186 | -
3-hydroxyacyl-CoA dehydratase (3-hydroxybutanoyl-CoA) | (S)-3-Hydroxybutanoyl-CoA ⇌ Crotonoyl-CoA + H2O | cytosol | 4.2.1.55 | NZ_CABKNR010000016_1_188 | -
Acyl-CoA dehydrogenase (hexanoyl-CoA) | Flavin adenine dinucleotide oxidized + Hexanoyl-CoA (n-C6:0CoA) ⇌ Flavin adenine dinucleotide reduced + Trans-Hex-2-enoyl-CoA | cytosol | 1.3.99.3 | NZ_CABKNR010000016_1_186 | -
3-hydroxyacyl-CoA dehydratase (3-hydroxyhexanoyl-CoA) | (S)-3-Hydroxyhexanoyl-CoA ⇌ H2O + Trans-Hex-2-enoyl-CoA | cytosol | 4.2.1.74 | NZ_CABKNR010000016_1_188 | -
Acyl-CoA dehydrogenase (octanoyl-CoA) | Flavin adenine dinucleotide oxidized + Octanoyl-CoA (n-C8:0CoA) ⇌ Flavin adenine dinucleotide reduced + Trans-Oct-2-enoyl-CoA | cytosol | 1.3.99.3 | NZ_CABKNR010000016_1_186 | -
3-hydroxyacyl-CoA dehydratase (3-hydroxyoctanoyl-CoA) | (S)-3-Hydroxyoctanoyl-CoA ⇌ H2O + Trans-Oct-2-enoyl-CoA | cytosol | 4.2.1.74 | NZ_CABKNR010000016_1_188 | -
Acyl-CoA dehydrogenase (decanoyl-CoA) | Decanoyl-CoA (n-C10:0CoA) + Flavin adenine dinucleotide oxidized ⇌ Trans-Dec-2-enoyl-CoA + Flavin adenine dinucleotide reduced | cytosol | 1.3.99.3 | NZ_CABKNR010000016_1_186 | -
3-hydroxyacyl-CoA dehydratase (3-hydroxydecanoyl-CoA) | (S)-3-Hydroxydecanoyl-CoA ⇌ Trans-Dec-2-enoyl-CoA + H2O | cytosol | 4.2.1.74 | NZ_CABKNR010000016_1_188 | -
Acyl-CoA dehydrogenase (dodecanoyl-CoA) | Dodecanoyl-CoA (n-C12:0CoA) + Flavin adenine dinucleotide oxidized → Trans-Dodec-2-enoyl-CoA + Flavin adenine dinucleotide reduced | cytosol | 1.3.99.3 | NZ_CABKNR010000016_1_186 | -
3-hydroxyacyl-CoA dehydratase (3-hydroxydodecanoyl-CoA) | (S)-3-Hydroxydodecanoyl-CoA ⇌ Trans-Dodec-2-enoyl-CoA + H2O | cytosol | 4.2.1.74 | NZ_CABKNR010000016_1_188 | -
Acyl-CoA dehydrogenase (tetradecanoyl-CoA) | Flavin adenine dinucleotide oxidized + Tetradecanoyl-CoA (n-C14:0CoA) ⇌ Flavin adenine dinucleotide reduced + Trans-Tetradec-2-enoyl-CoA | cytosol | 1.3.99.3 | NZ_CABKNR010000016_1_186 | -
3-cis-2-trans-enoyl-CoA isomerase | Tetradecenoyl-CoA (n-C14:1CoA) ⇌ Trans-Tetradec-2-enoyl-CoA | cytosol | 5.3.3.8 | NZ_CABKNR010000011_1_59 or NZ_CABKNR010000016_1_188 | -
3-hydroxyacyl-CoA dehydratase (3-hydroxytetradecanoyl-CoA) | (S)-3-Hydroxytetradecanoyl-CoA ⇌ H2O + Trans-Tetradec-2-enoyl-CoA | cytosol | 4.2.1.74 | NZ_CABKNR010000016_1_188 | -
Acyl-CoA dehydrogenase (octadecanoyl-CoA) | Flavin adenine dinucleotide oxidized + Stearoyl-CoA (n-C18:0CoA) ⇌ Flavin adenine dinucleotide reduced + Trans-Octadec-2-enoyl-CoA | cytosol | - | NZ_CABKNR010000016_1_186 | -
3-cis-2-trans-enoyl-CoA isomerase | Octadecenoyl-CoA (n-C18:1CoA) ⇌ Trans-Octadec-2-enoyl-CoA | cytosol | 5.3.3.8 | NZ_CABKNR010000011_1_59 or NZ_CABKNR010000016_1_188 | -
3-hydroxyacyl-CoA dehydratase (3-hydroxyoctadecanoyl-CoA) | (S)-3-Hydroxyoctadecanoyl-CoA ⇌ H2O + Trans-Octadec-2-enoyl-CoA | cytosol | 4.2.1.134 | NZ_CABKNR010000016_1_188 | -
3-cis-2-trans-enoyl-CoA isomerase | Hexadecenoyl-CoA (n-C16:1CoA) ⇌ Trans-Hexadec-2-enoyl-CoA | cytosol | 5.3.3.8 | NZ_CABKNR010000011_1_59 or NZ_CABKNR010000016_1_188 | -
Acyl-CoA dehydrogenase (hexadecanoyl-CoA) | Flavin adenine dinucleotide oxidized + Palmitoyl-CoA (n-C16:0CoA) ⇌ Flavin adenine dinucleotide reduced + Trans-Hexadec-2-enoyl-CoA | cytosol | 1.3.99.3 | NZ_CABKNR010000016_1_186 | -
3-hydroxyacyl-CoA dehydratase (3-hydroxyhexadecanoyl-CoA) | (S)-3-Hydroxyhexadecanoyl-CoA ⇌ H2O + Trans-Hexadec-2-enoyl-CoA | cytosol | 4.2.1.74 | NZ_CABKNR010000016_1_188 | -
Acetyl-CoA C-acetyltransferase | 2 Acetyl-CoA ⇌ Acetoacetyl-CoA + Coenzyme A | cytosol | 2.3.1.9 | NZ_CABKNR010000016_1_189 | -
3-hydroxyacyl-CoA dehydrogenase (acetoacetyl-CoA) | Acetoacetyl-CoA + H+ + Nicotinamide adenine dinucleotide - reduced ⇌ (S)-3-Hydroxybutanoyl-CoA + Nicotinamide adenine dinucleotide | cytosol | 1.1.1.35 | NZ_CABKNR010000016_1_187 | -
3-hydroxyacyl-CoA dehydrogenase (acetoacetyl-CoA) | (S)-3-Hydroxybutanoyl-CoA + Nicotinamide adenine dinucleotide → Acetoacetyl-CoA + H+ + Nicotinamide adenine dinucleotide - reduced | cytosol | 1.1.1.35 | NZ_CABKNR010000011_1_59 | -
Acetyl-CoA C-acyltransferase (butanoyl-CoA) (r) | Acetyl-CoA + Butanoyl-CoA ⇌ 3-Oxohexanoyl-CoA + Coenzyme A | cytosol | 2.3.1.9 | NZ_CABKNR010000016_1_189 | -
3-hydroxyacyl-CoA dehydrogenase (3-oxohexanoyl-CoA) | 3-Oxohexanoyl-CoA + H+ + Nicotinamide adenine dinucleotide - reduced ⇌ (S)-3-Hydroxyhexanoyl-CoA + Nicotinamide adenine dinucleotide | cytosol | 1.1.1.35 | NZ_CABKNR010000016_1_187 | -
3-hydroxyacyl-CoA dehydrogenase (3-oxohexanoyl-CoA) | (S)-3-Hydroxyhexanoyl-CoA + Nicotinamide adenine dinucleotide → 3-Oxohexanoyl-CoA + H+ + Nicotinamide adenine dinucleotide - reduced | cytosol | 1.1.1.35 | NZ_CABKNR010000011_1_59 | -
Acetyl-CoA C-acyltransferase (octanoyl-CoA) (r) | Acetyl-CoA + Octanoyl-CoA (n-C8:0CoA) ⇌ 3-Oxodecanoyl-CoA + Coenzyme A | cytosol | 2.3.1.9 | - | -
3-hydroxyacyl-CoA dehydrogenase (3-oxodecanoyl-CoA) | 3-Oxodecanoyl-CoA + H+ + Nicotinamide adenine dinucleotide - reduced ⇌ (S)-3-Hydroxydecanoyl-CoA + Nicotinamide adenine dinucleotide | cytosol | 1.1.1.35 | NZ_CABKNR010000016_1_187 | -
3-hydroxyacyl-CoA dehydrogenase (3-oxodecanoyl-CoA) | (S)-3-Hydroxydecanoyl-CoA + Nicotinamide adenine dinucleotide → 3-Oxodecanoyl-CoA + H+ + Nicotinamide adenine dinucleotide - reduced | cytosol | 1.1.1.35 | NZ_CABKNR010000011_1_59 | -
Acetyl-CoA acyltransferase (hexadecanoyl-CoA), (r) | 3-Oxooctadecanoyl-CoA + Coenzyme A ⇌ Acetyl-CoA + Palmitoyl-CoA (n-C16:0CoA) | cytosol | - | - | -
Acetyl-CoA carboxylase | Acetyl-CoA + ATP + Bicarbonate → ADP + H+ + Malonyl-CoA + Phosphate | cytosol | 6.4.1.2 | NZ_CABKNR010000014_1_10 or NZ_CABKNR010000014_1_41 | -
Malonyl-CoA-ACP transacylase | Acyl carrier protein + Malonyl-CoA ⇌ Coenzyme A + Malonyl-[acyl-carrier protein] | cytosol | 2.3.1.86 | NZ_CABKNR010000014_1_42 and NZ_CABKNR010000016_1_34 | -
Fatty acid biosynthesis (n-C12:0) | Acetoacetyl-ACP + 14 H+ + 4 Malonyl-[acyl-carrier protein] + 10 Nicotinamide adenine dinucleotide phosphate - reduced → 4 Acyl carrier protein + 4 CO2 + Dodecanoyl-ACP (n-C12:0ACP) + 5 H2O + 10 Nicotinamide adenine dinucleotide phosphate | cytosol | - | NZ_CABKNR010000016_1_129 | -
Acetyl-CoA ACP transacylase | Acyl carrier protein + Acetyl-CoA ⇌ Acetyl-ACP + Coenzyme A | cytosol | 2.3.1.86 | NZ_CABKNR010000011_1_728 or NZ_CABKNR010000014_1_46 or (NZ_CABKNR010000011_1_728 and NZ_CABKNR010000016_1_34) | -
Beta-ketoacyl-ACP synthase | Acetyl-ACP + H+ + Malonyl-[acyl-carrier protein] → Acyl carrier protein + Acetoacetyl-ACP + CO2 | cytosol | 2.3.1.86 | NZ_CABKNR010000011_1_727 or NZ_CABKNR010000011_1_728 or NZ_CABKNR010000014_1_46 | -
Fatty acid biosynthesis (n-C14:0) | Acetoacetyl-ACP + 17 H+ + 5 Malonyl-[acyl-carrier protein] + 12 Nicotinamide adenine dinucleotide phosphate - reduced → 5 Acyl carrier protein + 5 CO2 + 6 H2O + Myristoyl-ACP (n-C14:0ACP) + 12 Nicotinamide adenine dinucleotide phosphate | cytosol | - | NZ_CABKNR010000016_1_129 | -
Fatty acid biosynthesis (n-C14:1) | Acetoacetyl-ACP + 16 H+ + 5 Malonyl-[acyl-carrier protein] + 11 Nicotinamide adenine dinucleotide phosphate - reduced → 5 Acyl carrier protein + 5 CO2 + 6 H2O + 11 Nicotinamide adenine dinucleotide phosphate + Cis-tetradec-7-enoyl-[acyl-carrier protein] (n-C14:1) | cytosol | - | NZ_CABKNR010000016_1_129 | -
Fatty acid biosynthesis (n-C16:0) | Acetoacetyl-ACP + 20 H+ + 6 Malonyl-[acyl-carrier protein] + 14 Nicotinamide adenine dinucleotide phosphate - reduced → 6 Acyl carrier protein + 6 CO2 + 7 H2O + 14 Nicotinamide adenine dinucleotide phosphate + Palmitoyl-ACP (n-C16:0ACP) | cytosol | - | NZ_CABKNR010000016_1_129 | -
Fatty acid biosynthesis (n-C16:1) | Acetoacetyl-ACP + 19 H+ + 6 Malonyl-[acyl-carrier protein] + 13 Nicotinamide adenine dinucleotide phosphate - reduced → 6 Acyl carrier protein + 6 CO2 + 7 H2O + Cis-hexadec-9-enoyl-[acyl-carrier protein] (n-C16:1) + 13 Nicotinamide adenine dinucleotide phosphate | cytosol | - | NZ_CABKNR010000016_1_129 | -
Fatty acid biosynthesis (n-C18:1) | Acetoacetyl-ACP + 22 H+ + 7 Malonyl-[acyl-carrier protein] + 15 Nicotinamide adenine dinucleotide phosphate - reduced → 7 Acyl carrier protein + 7 CO2 + 8 H2O + 15 Nicotinamide adenine dinucleotide phosphate + Cis-octadec-11-enoyl-[acyl-carrier protein] (n-C18:1) | cytosol | - | NZ_CABKNR010000016_1_129 | -
3-hydroxy-myristoyl-ACP synthesis | Dodecanoyl-ACP (n-C12:0ACP) + 2 H+ + Malonyl-[acyl-carrier protein] + Nicotinamide adenine dinucleotide phosphate - reduced → (R)-3-Hydroxytetradecanoyl-[acyl-carrier protein] + Acyl carrier protein + CO2 + Nicotinamide adenine dinucleotide phosphate | cytosol | - | NZ_CABKNR010000014_1_46 or NZ_CABKNR010000016_1_129 or (NZ_CABKNR010000011_1_391 and NZ_CABKNR010000014_1_46) or (NZ_CABKNR010000011_1_600 and NZ_CABKNR010000014_1_46) | -
Beta-ketoacyl-ACP synthase (2) | Acetyl-CoA + H+ + Malonyl-[acyl-carrier protein] → Acetoacetyl-ACP + CO2 + Coenzyme A | cytosol | 2.3.1.180 | NZ_CABKNR010000011_1_728 or NZ_CABKNR010000014_1_46 | -
Malonyl-ACP decarboxylase | H+ + Malonyl-[acyl-carrier protein] → Acetyl-ACP + CO2 | cytosol | 4.1.1.87 | NZ_CABKNR010000011_1_728 or NZ_CABKNR010000014_1_46 | -
3-hydroxyacyl-CoA dehydrogenase (3-oxooctanoyl-CoA) | 3-Oxooctanoyl-CoA + H+ + Nicotinamide adenine dinucleotide - reduced ⇌ (S)-3-Hydroxyoctanoyl-CoA + Nicotinamide adenine dinucleotide | cytosol | 1.1.1.35 | NZ_CABKNR010000016_1_187 | -
3-hydroxyacyl-CoA dehydrogenase (3-oxooctanoyl-CoA) | (S)-3-Hydroxyoctanoyl-CoA + Nicotinamide adenine dinucleotide → 3-Oxooctanoyl-CoA + H+ + Nicotinamide adenine dinucleotide - reduced | cytosol | 1.1.1.35 | NZ_CABKNR010000011_1_59 | -
3-hydroxyacyl-CoA dehydrogenase (3-oxododecanoyl-CoA) | 3-Oxododecanoyl-CoA + H+ + Nicotinamide adenine dinucleotide - reduced ⇌ (S)-3-Hydroxydodecanoyl-CoA + Nicotinamide adenine dinucleotide | cytosol | 1.1.1.35 | NZ_CABKNR010000016_1_187 | -
3-hydroxyacyl-CoA dehydrogenase (3-oxododecanoyl-CoA) | (S)-3-Hydroxydodecanoyl-CoA + Nicotinamide adenine dinucleotide → 3-Oxododecanoyl-CoA + H+ + Nicotinamide adenine dinucleotide - reduced | cytosol | 1.1.1.35 | NZ_CABKNR010000011_1_59 | -
3-hydroxyacyl-CoA dehydrogenase (3-oxotetradecanoyl-CoA) | 3-Oxotetradecanoyl-CoA + H+ + Nicotinamide adenine dinucleotide - reduced ⇌ (S)-3-Hydroxytetradecanoyl-CoA + Nicotinamide adenine dinucleotide | cytosol | 1.1.1.35 | NZ_CABKNR010000016_1_187 | -
3-hydroxyacyl-CoA dehydrogenase (3-oxotetradecanoyl-CoA) | (S)-3-Hydroxytetradecanoyl-CoA + Nicotinamide adenine dinucleotide → 3-Oxotetradecanoyl-CoA + H+ + Nicotinamide adenine dinucleotide - reduced | cytosol | 1.1.1.35 | NZ_CABKNR010000011_1_59 | -
3-hydroxyacyl-CoA dehydrogenase (3-oxohexadecanoyl-CoA) | 3-Oxohexadecanoyl-CoA + H+ + Nicotinamide adenine dinucleotide - reduced ⇌ (S)-3-Hydroxyhexadecanoyl-CoA + Nicotinamide adenine dinucleotide | cytosol | 1.1.1.35 | NZ_CABKNR010000016_1_187 | -
3-hydroxyacyl-CoA dehydrogenase (3-oxohexadecanoyl-CoA) | (S)-3-Hydroxyhexadecanoyl-CoA + Nicotinamide adenine dinucleotide → 3-Oxohexadecanoyl-CoA + H+ + Nicotinamide adenine dinucleotide - reduced | cytosol | 1.1.1.35 | NZ_CABKNR010000011_1_59 | -
3-hydroxyacyl-CoA dehydrogenase (3-oxooctadecanoyl-CoA), peroxisomal | 3-Oxooctadecanoyl-CoA + H+ + Nicotinamide adenine dinucleotide - reduced ⇌ (S)-3-Hydroxyoctadecanoyl-CoA + Nicotinamide adenine dinucleotide | cytosol | 1.1.1.35 | NZ_CABKNR010000016_1_187 | -
3-hydroxyacyl-CoA dehydrogenase (3-oxooctadecanoyl-CoA) | (S)-3-Hydroxyoctadecanoyl-CoA + Nicotinamide adenine dinucleotide → 3-Oxooctadecanoyl-CoA + H+ + Nicotinamide adenine dinucleotide - reduced | cytosol | 1.1.1.35 | NZ_CABKNR010000011_1_59 | -

Genes: NZ_CABKNR010000016_1_189, NZ_CABKNR010000014_1_10, NZ_CABKNR010000014_1_41, NZ_CABKNR010000016_1_186, NZ_CABKNR010000011_1_728, NZ_CABKNR010000014_1_46, NZ_CABKNR010000016_1_34, NZ_CABKNR010000016_1_129, NZ_CABKNR010000011_1_59, NZ_CABKNR010000016_1_188, NZ_CABKNR010000016_1_187, NZ_CABKNR010000011_1_727, NZ_CABKNR010000011_1_391, NZ_CABKNR010000011_1_600, NZ_CABKNR010000014_1_42

Subsystem: Membrane Lipid Metabolism